# Cardiolipin Biosynthesis CL(10:0/12:0/13:0/a-15:0) (SMP0176478, PW178170)

Organism: Homo sapiens
Category: Metabolite Pathway / Metabolic

## Summary
Cardiolipin (CL) is an important component of the inner mitochondrial membrane where it constitutes about 20% of the total lipid composition. It is essential for the optimal function of numerous enzymes that are involved in mitochondrial energy metabolism (Wikipedia). Cardiolipin biosynthesis occurs mainly in the mitochondria, but there also exists an alternative synthesis route for CDP-diacylglycerol that takes place in the endoplasmic reticulum. This second route may supplement this pathway. All membrane-localized enzymes are coloured dark green in the image. First, dihydroxyacetone phosphate (or glycerone phosphate) from glycolysis is used by the cytosolic enzyme glycerol-3-phosphate dehydrogenase [NAD(+)] to synthesize sn-glycerol 3-phosphate. Second, the mitochondrial outer membrane enzyme glycerol-3-phosphate acyltransferase esterifies an acyl-group to the sn-1 position of sn-glycerol 3-phosphate to form 1-acyl-sn-glycerol 3-phosphate (lysophosphatidic acid or LPA). Third, the enzyme 1-acyl-sn-glycerol-3-phosphate acyltransferase converts LPA into phosphatidic acid (PA or 1,2-diacyl-sn-glycerol 3-phosphate) by esterifying an acyl-group to the sn-2 position of the glycerol backbone. PA is then transferred to the inner mitochondrial membrane to continue cardiolipin synthesis. Fourth, magnesium-dependent phosphatidate cytidylyltransferase catalyzes the conversion of PA into CDP-diacylglycerol. Fifth, CDP-diacylglycerol--glycerol-3-phosphate 3-phosphatidyltransferase synthesizes phosphatidylglycerophosphate (PGP). Sixth, phosphatidylglycerophosphatase and protein-tyrosine phosphatase dephosphorylates PGP to form phosphatidylglycerol (PG). Last, cardiolipin synthase catalyzes the synthesis of cardiolipin by transferring a phosphatidyl group from a second CDP-diacylglycerol to PG. It requires a divalent metal cation cofactor.

## Reactions among these elements
1. Dihydroxyacetone phosphate + NADH => Glycerol 3-phosphate + NAD; catalysed by Glycerol-3-phosphate dehydrogenase [NAD(+)], cytoplasmic (GPD1)
2. Decanoyl-CoA + Glycerol 3-phosphate => Coenzyme A + LysoPA(10:0/0:0); catalysed by Glycerol-3-phosphate acyltransferase (GPAM), glycerol-3-phosphate acyltransferase
3. LysoPA(10:0/0:0) + Lauroyl-CoA => Coenzyme A + PA(10:0/12:0); catalysed by 1-Acyl-sn-glycerol-3-phosphate acyltransferase epsilon

## Proteins
Glycerol-3-phosphate dehydrogenase [NAD(+)], cytoplasmic (GPD1, P21695); 1-Acyl-sn-glycerol-3-phosphate acyltransferase epsilon (AGPAT5, Q9NUQ2); Phosphatidate cytidylyltransferase 2 (CDS2, O95674); CDP-diacylglycerol--glycerol-3-phosphate 3-phosphatidyltransferase, mitochondrial (PGS1, Q32NB8); Phosphatidylglycerophosphatase and protein-tyrosine phosphatase 1 (PTPMT1, Q8WUK0); Cardiolipin synthase (CRLS1, Q9UJA2); Glycerol-3-phosphate acyltransferase

## Genes in the diagram
GPAM

## Metabolites
CDP-DG(10:0/12:0); Coenzyme A; Cytidine monophosphate; Cytidine triphosphate; Decanoyl-CoA; Dihydroxyacetone phosphate; Glycerol 3-phosphate; Hydrogen Ion; Lauroyl-CoA; LysoPA(10:0/0:0); NAD; NADH; PA(10:0/12:0); PG(16:0/16:0); PGP(10:0/12:0); Phosphate; Pyrophosphate; Water

## References
PMID 16678169, PMID 21173190, PMID 22409430, PMID 18238778, PMID 16460752, PMID 24549054, PMID 7772607, PMID 14702039, PMID 17974005